Organism: Mus musculus
Category: Metabolic
Propagated by homology from PW039558

## Description
A triglyceride (TG, triacylglycerol, TAG, or triacylglyceride) is an ester derived from glycerol and three fatty acids. Triglycerides are the main constituents of body fat in humans and other animals, as well as vegetable fat. They are also present in the blood to enable the bidirectional transference of adipose fat and blood glucose from the liver, and are a major component of human skin oils. (Wikipedia) De novo biosynthesis of triglycerides is also known as the phosphatidic acid pathway, and it is mainly associated with the liver and adipose tissue. All membrane-localized enzymes are coloured dark green in the image. First, dihydroxyacetone phosphate (or glycerone phosphate) from glycolysis is used by the cytosolic enzyme glycerol-3-phosphate dehydrogenase [NAD(+)] to synthesize sn-glycerol 3-phosphate. Second, the mitochondrial outer membrane enzyme glycerol-3-phosphate acyltransferase esterifies an acyl-group to the sn-1 position of sn-glycerol 3-phosphate to form 1-acyl-sn-glycerol 3-phosphate (lysophosphatidic acid or LPA). The next three steps are localized to the endoplasmic reticulum membrane. The enzyme 1-acyl-sn-glycerol-3-phosphate acyltransferase converts LPA into phosphatidic acid (1,2-diacyl-sn-glycerol 3-phosphate) by esterifying an acyl-group to the sn-2 position of the glycerol backbone. Next, magnesium-dependent phosphatidate phosphatase catalyzes the conversion of phosphatidic acid into diacylglycerol. Last, the enzyme diacylglycerol O-acyltransferase synthesizes triacylglycerol from diacylglycerol and a fatty acyl-CoA.

## Reactions among these elements
1. Dihydroxyacetone phosphate + NADH => Glycerol 3-phosphate + NAD; enzyme: Glycerol-3-phosphate dehydrogenase [NAD(+)], cytoplasmic (Gpd1)
2. Anteisoheneicosanoyl-CoA + Glycerol 3-phosphate => Coenzyme A + LysoPA(a-21:0/0:0); enzyme: Glycerol-3-phosphate acyltransferase (Gpam)
3. LysoPA(a-21:0/0:0) + Isoheneicosanoyl-CoA => Coenzyme A + PA(a-21:0/i-21:0); enzyme: 1-Acyl-sn-glycerol-3-phosphate acyltransferase (Agpat2)
4. PA(a-21:0/i-21:0) + Water => DG(a-21:0/i-21:0/0:0) + Phosphate; enzyme: Phosphatidate phosphatase (Lpin1)
5. DG(a-21:0/i-21:0/0:0) + Heptadecanoyl-CoA => TG(a-21:0/i-21:0/17:0) + Coenzyme A; enzyme: Diacylglycerol O-acyltransferase

## Proteins
Glycerol-3-phosphate dehydrogenase [NAD(+)], cytoplasmic (Gpd1, P13707)

## Metabolites
Anteisoheneicosanoyl-CoA; Coenzyme A; DG(a-21:0/i-21:0/0:0); Dihydroxyacetone phosphate; Glycerol 3-phosphate; Heptadecanoyl-CoA; Hydrogen Ion; Isoheneicosanoyl-CoA; LysoPA(a-21:0/0:0); NAD; NADH; PA(a-21:0/i-21:0); Phosphate; TG(a-21:0/i-21:0/17:0); Water

Pathway: De Novo Triacylglycerol Biosynthesis TG(a-21:0/i-21:0/17:0) (PW148317)